NT5049 (franciscozorrilla/melanie_screen_GEMs): Aromatic Compounds Degradation, B Ketoadipate pathway
Organism: an organism or community that the file does not name
9 reactions and 2 genes.
The model file names no subsystems; reactions are grouped by the subsystem or pathway that their identifiers have in BiGG, VMH, KEGG or MetaCyc, so a group may be only a fragment of its pathway.

1. Feruloyl coenzyme A synthetase  AMP forming, EC 6.2.1.12
   ATP + CoA + 3,4-Dihydroxy-trans-cinnamate -> AMP + Diphosphate + Caffeoyl-CoA  (cytosol)

2. Enoyl CoA hydratasealdolase
   H2O + Caffeoyl-CoA -> Acetyl-CoA + 3,4-dihydroxybenzaldehyde  (cytosol)

3. VNDH 3
   H2O + NAD+ + 3,4-dihydroxybenzaldehyde -> 2 H+ + NADH + 3,4-Dihydroxybenzoate  (cytosol)

4. Protocatechuate 3 4 dioxygenase, EC 1.13.11.3
   O2 + 3,4-Dihydroxybenzoate -> 2 H+ + Cis,cis-Butadiene-1,2,4-tricarboxylate  (cytosol)

5. MUCCY kt, EC 5.5.1.2
   H+ + Cis,cis-Butadiene-1,2,4-tricarboxylate -> 4-Carboxymuconolactone  (cytosol)

6. 4CMLCL kt, EC 4.1.1.44
   H+ + 4-Carboxymuconolactone -> CO2 + 5-Oxo-4,5-dihydrofuran-2-acetate  (cytosol)
   Genes: NZ_LR699004_1_3843

7. 3-oxoadipate enol-lactone hydrolase, EC 3.1.1.24
   H2O + 5-Oxo-4,5-dihydrofuran-2-acetate -> H+ + 3-Oxoadipate  (cytosol)
   Genes: NZ_LR699004_1_126

8. 3-oxoadipate CoA-transferase, EC 2.8.3.6
   Succinyl-CoA + 3-Oxoadipate -> 3-Oxoadipyl-CoA + Succinate  (cytosol)

9. Dehydroshikimate dehydratase, EC 4.2.1.118
   3-Dehydroshikimate -> H2O + 3,4-Dihydroxybenzoate  (cytosol)